Cardiolipin Biosynthesis CL(13:0/13:0/14:0/i-16:0) (PW308722)

Organism: Mus musculus
Category: Metabolic
Propagated by homology from PW226762

Reactions among these elements
1. Dihydroxyacetone phosphate + NADH => Glycerol 3-phosphate + NAD; enzyme: Glycerol-3-phosphate dehydrogenase [NAD(+)], cytoplasmic (Gpd1)

Proteins
Glycerol-3-phosphate dehydrogenase [NAD(+)], cytoplasmic (Gpd1, P13707); Glycerol-3-phosphate dehydrogenase [NAD(+)], cytoplasmic (Gpd1, Q5DTS5); 1-Acyl-sn-glycerol-3-phosphate acyltransferase epsilon (Agpat5, Q9D1E8); 1-acyl-sn-glycerol-3-phosphate acyltransferase epsilon (Agpat5, Q8CGN6); Phosphatidate cytidylyltransferase 2 (Cds2, Q99L43); Phosphatidate cytidylyltransferase 2 (Cds2, Q6NSU1); CDP-diacylglycerol--glycerol-3-phosphate 3-phosphatidyltransferase, mitochondrial (Pgs1, Q8BHF7); CDP-diacylglycerol--glycerol-3-phosphate 3-phosphatidyltransferase, mitochondrial (Pgs1, Q8R4R7); Phosphatidylglycerophosphatase and protein-tyrosine phosphatase 1 (Ptpmt1, Q66GT5); Phosphatidylglycerophosphatase and protein-tyrosine phosphatase 1 (Ptpmt1, Q9D622); Glycerol-3-phosphate acyltransferase; Cardiolipin synthase

Genes in the diagram
Gpam, Crls1

Metabolites
Coenzyme A; Cytidine monophosphate; Cytidine triphosphate; Dihydroxyacetone phosphate; Glycerol 3-phosphate; Hydrogen Ion; NAD; NADH; PG(16:0/16:0); Phosphate; Pyrophosphate; Tridecanoyl-CoA; Water

Description
Cardiolipin (CL) is an important component of the inner mitochondrial membrane where it constitutes about 20% of the total lipid composition. It is essential for the optimal function of numerous enzymes that are involved in mitochondrial energy metabolism (Wikipedia). Cardiolipin biosynthesis occurs mainly in the mitochondria, but there also exists an alternative synthesis route for CDP-diacylglycerol that takes place in the endoplasmic reticulum. This second route may supplement this pathway. All membrane-localized enzymes are coloured dark green in the image. First, dihydroxyacetone phosphate (or glycerone phosphate) from glycolysis is used by the cytosolic enzyme glycerol-3-phosphate dehydrogenase [NAD(+)] to synthesize sn-glycerol 3-phosphate. Second, the mitochondrial outer membrane enzyme glycerol-3-phosphate acyltransferase esterifies an acyl-group to the sn-1 position of sn-glycerol 3-phosphate to form 1-acyl-sn-glycerol 3-phosphate (lysophosphatidic acid or LPA). Third, the enzyme 1-acyl-sn-glycerol-3-phosphate acyltransferase converts LPA into phosphatidic acid (PA or 1,2-diacyl-sn-glycerol 3-phosphate) by esterifying an acyl-group to the sn-2 position of the glycerol backbone. PA is then transferred to the inner mitochondrial membrane to continue cardiolipin synthesis. Fourth, magnesium-dependent phosphatidate cytidylyltransferase catalyzes the conversion of PA into CDP-diacylglycerol. Fifth, CDP-diacylglycerol--glycerol-3-phosphate 3-phosphatidyltransferase synthesizes phosphatidylglycerophosphate (PGP). Sixth, phosphatidylglycerophosphatase and protein-tyrosine phosphatase dephosphorylates PGP to form phosphatidylglycerol (PG). Last, cardiolipin synthase catalyzes the synthesis of cardiolipin by transferring a phosphatidyl group from a second CDP-diacylglycerol to PG. It requires a divalent metal cation cofactor.